AGORA2 Helicobacter pylori GAMchJs124i: Nucleotide sugar metabolism
Organism: Helicobacter pylori GAMchJs124i
4 reactions and 3 genes.
Reactions are grouped by the subsystem they have in other AGORA2 strains.

- D-Glucose 1-phosphate + GTP + H+ => GDP-glucose + Diphosphate in the cytoplasm. GTP:alpha-D-glucose-1-phosphate guanylyltransferase, encoded by HMPREF1434_RS05595 or WP_001977283.1.
- dTTP + D-Glucose 1-phosphate + H+ => dTDP-glucose(2-) + Diphosphate in the cytoplasm. Glucose-1-Phosphate Thymidylyltransferase (EC 2.7.7.24), no gene assigned. MetaNetX MNXR69063.
- dTDP-glucose(2-) => dTDP-4-dehydro-6-deoxy-alpha-D-glucose(2-) + H2O in the cytoplasm. DTDPglucose 4, 6-Dehydratase (EC 4.2.1.46), no gene assigned. MetaNetX MNXR5009.
- L-glutamate + UDP-4-ketopentose <=> 2-Oxoglutarate + UDP-4-amino-4-deoxy-L-arabinose in the cytoplasm. UDP-4-amino-4-deoxy-L-arabinose--oxoglutarate aminotransferase, encoded by WP_001978081.1.